Generated by homology with MetaCyc database (JunGeng/Microbiota-D3): L-proline biosynthesis I
Organism: Anaerobutyricum hallii DSM 3353
3 reactions and 3 genes.

1. glutamate 5-kinase;gamma-glutamyl kinase, EC 2.7.2.11
   ATP + L-glutamate => ADP + gamma-L-glutamyl 5-phosphate  (system)
   Genes: proB [WP_005346462.1]
   Rhea 14878; KEGG R00239

2. glutamate-5-semialdehyde dehydrogenase;gamma-glutamyl phosphate reductase, EC 1.2.1.41
   gamma-L-glutamyl 5-phosphate + NADPH + H+ => L-glutamate-5-semialdehyde + NADP+ + phosphate  (system)
   Genes: KDJ91_RS08810 [WP_005346465.1]
   Rhea 19543; KEGG R03313

3. pyrroline-5-carboxylate reductase;PCA reductase, EC 1.5.1.2
   (S)-1-pyrroline-5-carboxylate + NADH-P-OR-NOP + 2 H+ => NAD(P)+ + L-proline  (system)
   Genes: proC [WP_005345001.1]
   Rhea 14107; KEGG R01248, R01251